# Pinene, camphor and geraniol degradation - Shewanella baltica OS223
KEGG pathway sbp00907
Organism: Shewanella baltica OS223 (Prokaryotes > Bacteria > other Gammaproteobacteria > Shewanella)
Projected from a reference pathway through KEGG orthologs, so not all of it need apply to this organism.
Class: Metabolism > Metabolism of terpenoids and polyketides

## Reactions
  3-Hydroxy-3-(4-methylpent-3-en-1-yl)glutaryl-CoA => 7-Methyl-3-oxo-6-octenoyl-CoA. 3-Hydroxy-3-(4-methylpent-3-en-1-yl)glutaryl-CoA <=> 7-Methyl-3-oxo-6-octenoyl-CoA + Acetate (R08090, EC 4.1.3.4). Catalysed by hydroxymethylglutaryl-CoA lyase: Sbal223_1526.
  7-Methyl-3-oxo-6-octenoyl-CoA => 5-Methylhex-4-enoyl-CoA. 7-Methyl-3-oxo-6-octenoyl-CoA + CoA <=> 5-Methylhex-4-enoyl-CoA + Acetyl-CoA (R08091, EC 2.3.1.16). Catalysed by acetyl-CoA acyltransferase: Sbal223_1597, Sbal223_0019.
  (2E)-5-Methylhexa-2,4-dienoyl-CoA => 3-Hydroxy-5-methylhex-4-enoyl-CoA. (2E)-5-Methylhexa-2,4-dienoyl-CoA + H2O <=> 3-Hydroxy-5-methylhex-4-enoyl-CoA (R08093, EC 4.2.1.17). Catalysed by 3-hydroxyacyl-CoA dehydrogenase / enoyl-CoA hydratase / 3-hydroxybutyryl-CoA epimerase: Sbal223_1598; 3-hydroxyacyl-CoA dehydrogenase / enoyl-CoA hydratase / 3-hydroxybutyryl-CoA epimerase / enoyl-CoA isomerase: Sbal223_0020.
  3-Hydroxy-5-methylhex-4-enoyl-CoA => 5-Methyl-3-oxo-4-hexenoyl-CoA. 3-Hydroxy-5-methylhex-4-enoyl-CoA + NAD+ <=> 5-Methyl-3-oxo-4-hexenoyl-CoA + NADH + H+ (R08094, EC 1.1.1.35). Catalysed by 3-hydroxyacyl-CoA dehydrogenase / enoyl-CoA hydratase / 3-hydroxybutyryl-CoA epimerase: Sbal223_1598; 3-hydroxyacyl-CoA dehydrogenase / enoyl-CoA hydratase / 3-hydroxybutyryl-CoA epimerase / enoyl-CoA isomerase: Sbal223_0020.
  5-Methyl-3-oxo-4-hexenoyl-CoA => 3-Methylcrotonyl-CoA. 5-Methyl-3-oxo-4-hexenoyl-CoA + CoA <=> 3-Methylcrotonyl-CoA + Acetyl-CoA (R08095, EC 2.3.1.16). Catalysed by acetyl-CoA acyltransferase: Sbal223_1597, Sbal223_0019.
  cis-2-Methyl-5-isopropylhexa-2,5-dienoyl-CoA => 3-Hydroxy-2,6-dimethyl-5-methylene-heptanoyl-CoA. cis-2-Methyl-5-isopropylhexa-2,5-dienoyl-CoA + H2O <=> 3-Hydroxy-2,6-dimethyl-5-methylene-heptanoyl-CoA (R06411, EC 4.2.1.17). Catalysed by 3-hydroxyacyl-CoA dehydrogenase / enoyl-CoA hydratase / 3-hydroxybutyryl-CoA epimerase: Sbal223_1598; 3-hydroxyacyl-CoA dehydrogenase / enoyl-CoA hydratase / 3-hydroxybutyryl-CoA epimerase / enoyl-CoA isomerase: Sbal223_0020.
  trans-2-Methyl-5-isopropylhexa-2,5-dienoyl-CoA => 3-Hydroxy-2,6-dimethyl-5-methylene-heptanoyl-CoA. trans-2-Methyl-5-isopropylhexa-2,5-dienoyl-CoA + H2O <=> 3-Hydroxy-2,6-dimethyl-5-methylene-heptanoyl-CoA (R06412, EC 4.2.1.17). Catalysed by 3-hydroxyacyl-CoA dehydrogenase / enoyl-CoA hydratase / 3-hydroxybutyryl-CoA epimerase: Sbal223_1598; 3-hydroxyacyl-CoA dehydrogenase / enoyl-CoA hydratase / 3-hydroxybutyryl-CoA epimerase / enoyl-CoA isomerase: Sbal223_0020.
